KDO2-Lipid A biosynthesis in Pseudomonas aeruginosa PAO1
Subsystem of Pseudomonas aeruginosa PAO1 SEED model (ModelSEED/ProjectNotebooks), a genome-scale metabolic model of Pseudomonas aeruginosa PAO1. It holds 13 reactions and 12 genes.

1. (R)-3-Hydroxytetradecanoly-[acyl-carrier-protein]:UDP-N-acetyl-, EC 2.3.1.129
   UDP-N-acetylglucosamine + HMA → UDP-3-O-(beta-hydroxymyristoyl)-N-acetylglucosamine + ACP  (cytosol)
   Genes: peg.3644

2. UDP-3-O-acetylglucosamine deacetylase, EC 3.5.1.-
   H2O + UDP-3-O-(beta-hydroxymyristoyl)-N-acetylglucosamine ⇌ Acetate + UDP-3-O-(beta-hydroxymyristoyl)-D-glucosamine  (cytosol)
   Genes: peg.4406

3. UDP-3-O-(3-hydroxymyristoyl)glucosamine acyltransferase, EC 2.3.1.-
   UDP-3-O-(beta-hydroxymyristoyl)-D-glucosamine + HMA → H+ + UDP-2,3-bis(3-hydroxytetradecanoyl)glucosamine + ACP  (cytosol)
   Genes: peg.3646

4. UDP-2,3-bis(3-hydroxytetradecanoyl)-beta-D-glucosamine:2,3-bis-(3-, EC 2.4.1.182
   UDP-2,3-bis(3-hydroxytetradecanoyl)glucosamine + Lipid X ⇌ UDP + Lipid A disaccharide  (cytosol)
   Genes: peg.3643

5. ATP:2,3,2',3'-tetrakis(3-hydroxytetradecanoyl)-D-glucosaminyl-beta-, EC 2.7.1.130
   ATP + Lipid A disaccharide ⇌ ADP + Lipid IV(A)  (cytosol)
   Genes: peg.2981

6. 3-deoxy-D-manno-octulosonic acid transferase, EC 2.-.-.-
   CMP-KDO + Lipid IV(A) ⇌ CMP + KDO-lipid IV(A)  (cytosol)
   Genes: peg.4985

7. 3-deoxy-D-manno-octulosonic acid transferase, EC 2.-.-.-
   CMP-KDO + KDO-lipid IV(A) ⇌ CMP + kdo2-lipid iva  (cytosol)
   Genes: peg.4985

8. UDP-2,3-bis(3-hydroxytetradecanoyl)glucosamine diphosphatase, EC 3.6.1.-
   H2O + UDP-2,3-bis(3-hydroxytetradecanoyl)glucosamine → UMP + Lipid X  (cytosol)
   Genes: peg.1793

9. 2-Dehydro-3-deoxy-D-octonate-8-phosphate, EC 2.5.1.55
   H2O + Phosphoenolpyruvate + D-Arabinose5-phosphate → Phosphate + H+ + 3-Deoxy-D-manno-octulosonate8-phosphate  (cytosol)
   Genes: peg.3636

10. 3-Deoxy-D-manno-octulosonate-8-phosphate 8-phosphohydrolase, EC 3.1.3.45
   H2O + 3-Deoxy-D-manno-octulosonate8-phosphate → Phosphate + H+ + KDO  (cytosol)
   Genes: peg.4458

11. CTP:3-deoxy-D-manno-octulosonate cytidylyltransferase, EC 2.7.7.38
   CTP + KDO → PPi + CMP-KDO  (cytosol)
   Genes: peg.2979

12. Endotoxin Synthesis (myristoyl transferase), EC 2.3.1.-
   Lauroyl-KDO2-lipid IV(A) + Myristoyl-ACP → kdo2-lipid a + ACP  (cytosol)
   Genes: peg.3242

13. D-Arabinose-5-phosphate ketol-isomerase, EC 5.3.1.13
   D-Arabinose5-phosphate ⇌ D-Ribulose5-phosphate  (cytosol)
   Genes: peg.4457

Genes: peg.3644, peg.3636, peg.4985, peg.4458, peg.3242, peg.4406, peg.3643, peg.1793, peg.2981, peg.2979, peg.4457, peg.3646